568814.3 (emmamglass/Bacterial_Pathogens_GENRE_Database): Purine metabolism
Organism: Streptococcus suis BM407
86 reactions and 107 genes.
The model file names no subsystems; reactions are grouped by the subsystem or pathway that their identifiers have in BiGG, VMH, KEGG or MetaCyc, so a group may be only a fragment of its pathway.
The model names genes by KEGG entries, such as ssu:SSU05_0423. These are probably homologs, not this organism's own genes.

1. AMP polynucleotidylexotransferase, EC 2.7.7.19, 2.7.7.48, 2.7.7.6
   PPi => ATP  (cytosol)
   Genes: ssu:SSU05_0423 or ssb:SSUBM407_0119 or ssb:SSUBM407_0120 or ssb:SSUBM407_0300 or ele:Elen_0715 or coo:CCU_27490 or ssb:SSUBM407_0095

2. Gtp:Rna Guanylyltransferase (Dna-Directed), EC 2.7.7.48, 2.7.7.6
   PPi => GTP  (cytosol)
   Genes: ssu:SSU05_0423 or ssb:SSUBM407_0119 or ssb:SSUBM407_0120 or ssb:SSUBM407_0300 or ele:Elen_0715 or coo:CCU_27490 or ssb:SSUBM407_0095

3. Hypoxanthine Phosphoribosyltransferase, EC 2.4.2.8
   HYXN + PRPP => IMP + PPi + H+  (cytosol)
   Genes: ssb:SSUBM407_0014

4. IMP dehydrogenase, EC 1.1.1.205
   H2O + NAD + IMP <=> NADH + H+ + XMP  (cytosol)
   Genes: mfv:Mfer_0194 or ssb:SSUBM407_2025

5. Xanthosine 5'-Phosphate Phosphohydrolase, EC 3.1.3.5
   H2O + XMP => Phosphate + Xanthosine  (cytosol)
   Genes: sgo:SGO_0096 or paeq:R50912_06795 or bcir:C2I06_22655 or ssb:SSUBM407_1966 or sgg:SGGBAA2069_c11720 or tco:Theco_1499 or bih:BIP78_1623 or ssb:SSUBM407_1432 or ssb:SSUBM407_0918

6. Gmp Synthetase, EC 6.3.4.1, 6.3.5.2
   ATP + NH3 + XMP => PPi + AMP + 3 H+ + GMP  (cytosol)
   Genes: chv:CHELV3228_0390 or ssb:SSUBM407_1031

7. 5'-AMP nucleotidase, EC 3.1.3.5
   H2O + GMP <=> Phosphate + Guanosine  (cytosol)
   Genes: sgo:SGO_0096 or paeq:R50912_06795 or bcir:C2I06_22655 or ssb:SSUBM407_1966 or sgg:SGGBAA2069_c11720 or tco:Theco_1499 or bih:BIP78_1623 or ssb:SSUBM407_1432 or ssb:SSUBM407_0918

8. Inosine-5'-Phosphate:Nadp+ Oxidoreductase (Aminating), EC 1.6.6.8, 1.7.1.7
   NADPH + 2 H+ + GMP => NADP + NH3 + IMP  (cytosol)
   Genes: ssb:SSUBM407_1074

9. 5'-AMP nucleotidase, EC 3.1.3.5, 3.1.3.99
   H2O + IMP <=> Phosphate + Inosine  (cytosol)
   Genes: sgo:SGO_0096 or paeq:R50912_06795 or bcir:C2I06_22655 or ssb:SSUBM407_1966 or sgg:SGGBAA2069_c11720 or tco:Theco_1499 or bih:BIP78_1623 or ssb:SSUBM407_1432 or ssb:SSUBM407_0918

10. Adenosine Deaminase, EC 3.5.4.4
   H2O + H+ + Adenosine <=> NH3 + Inosine  (cytosol)
   Genes: ssf:SSUA7_0493

11. ADENYLOSUCCINATE-SYNTHASE-RXN, EC 6.3.4.4
   GTP + L-Aspartate + IMP => Phosphate + GDP + 2 H+ + Adenylosuccinate  (cytosol)
   Genes: ssb:SSUBM407_1828

12. 6-N-(1,2-dicarboxyethyl)AMP AMP-lyase, EC 4.3.2.2
   Adenylosuccinate <=> AMP + Fumarate  (cytosol)
   Genes: ssb:SSUBM407_0036

13. 6-N-(1,2-Dicarboxyethyl)Amp Amp-Lyase, EC 4.3.2.2
   SAICAR <=> AICAR + Fumarate  (cytosol)
   Genes: ssb:SSUBM407_0036

14. 10-Formyltetrahydrofolate:5'-phosphoribosyl-5-amino-4-, EC 2.1.2.3
   10-Formyltetrahydrofolate + AICAR <=> FAICAR + Tetrahydrofolate  (cytosol)
   Genes: ssb:SSUBM407_0030

15. Phosphoribosylglycinamide Formyltransferase, EC 2.1.2.2
   10-Formyltetrahydrofolate + GAR <=> H+ + Tetrahydrofolate + N-Formyl-GAR  (cytosol)
   Genes: ssb:SSUBM407_0029

16. Phosphoribosylformylglycinamidine Synthase, EC 6.3.5.3
   H2O + L-Glutamine + N-Formyl-GAR + ATP => L-Glutamate + 5'-Phosphoribosylformylglycinamidine + ADP + Phosphate + H+  (cytosol)
   Genes: ssu:SSU05_0027

17. Phosphoribosylformylglycinamidine Cyclo-Ligase, EC 6.3.3.1
   ATP + 5'-Phosphoribosylformylglycinamidine <=> AIR + ADP + Phosphate + H+  (cytosol)
   Genes: clt:CM240_2724 or ssb:SSUBM407_0028 or erm:EYR00_11420

18. 5-Amino-1-(5-Phospho-D-Ribosyl)Imidazole:Carbon-Dioxide Ligase (Adp-Forming), EC 6.3.4.18
   ATP + H2CO3 + AIR => 5-phosphoribosyl-5-carboxyaminoimidazole + ADP + Phosphate + 2 H+  (cytosol)
   Genes: ssb:SSUBM407_0033

19. IMP 1,2-hydrolase (decyclizing), EC 2.1.2.3, 3.5.4.10
   FAICAR => H2O + IMP  (cytosol)
   Genes: ssb:SSUBM407_0030

20. Guanylate Kinase, EC 2.7.4.8
   ATP + H+ + GMP <=> ADP + GDP  (cytosol)
   Genes: ssb:SSUBM407_0367

21. GMP synthase, EC 6.3.5.2
   H2O + ATP + L-Glutamine + XMP => PPi + AMP + L-Glutamate + 3 H+ + GMP  (cytosol)
   Genes: chv:CHELV3228_0390 or ssb:SSUBM407_1031

22. Diphosphate 5-Phospho-Alpha-D-Ribosyltransferase, EC 2.4.2.22, 2.4.2.7, 2.4.2.8
   Guanine + PRPP => GMP + PPi + H+  (cytosol)
   Genes: ssb:SSUBM407_0014 or wko:WKK_04270 or ssb:SSUBM407_0650 or syf:Synpcc7942_2454

23. Xmp:Pyrophosphate Phosphoribosyltransferase, EC 2.4.2.22, 2.4.2.8
   XAN + PRPP => XMP + PPi + H+  (cytosol)
   Genes: ssb:SSUBM407_0014 or wko:WKK_04270

24. Adenylate Cyclase, Nucleus, EC 4.6.1.1
   ATP => cAMP + PPi + H+  (cytosol)
   Genes: arp:NIES39_E02730 or aba:Acid345_2395 or oac:Oscil6304_3947 or ter:Tery_3412 or lfs:HFV01_24045 or len:LEP3755_10520 or rhl:LPU83_pLPU83d0820

25. Adenosine 3',5'-Phosphate 5'-Nucleotidohydrolase, Nucleus, EC 3.1.4.17, 3.1.4.53
   H2O + cAMP => AMP + H+  (cytosol)
   Genes: hae:halTADL_2850

26. Guanylate Cyclase, Nucleus, EC 4.6.1.1, 4.6.1.2
   GTP => cGMP + PPi + H+  (cytosol)
   Genes: arp:NIES39_E02730 or aba:Acid345_2395 or oac:Oscil6304_3947 or ter:Tery_3412 or lfs:HFV01_24045 or len:LEP3755_10520 or rhl:LPU83_pLPU83d0820

27. P1,P4-Bis(5'-nucleosyl)-tetraphosphate nucleotidohydrolase, EC 3.6.1.17
   XppppX + H2O => XTP + H+ + XMP  (cytosol)
   Genes: pyw:PYWP30_01139

28. XTP pyrophosphohydrolase, EC 3.6.1.-, 3.6.1.19, 3.6.1.66
   XTP + H2O => PPi + 2 H+ + XMP  (cytosol)
   Genes: ntr:B0W44_04475 or ssb:SSUBM407_1590

29. Bis(5'-Nucleosyl)-Tetraphosphatase (Asymmetrical), EC 3.6.1.17
   GppppG + H2O => GTP + H+ + GMP  (cytosol)
   Genes: pyw:PYWP30_01139

30. GTP diphosphohydrolase (diphosphate-forming), EC 3.6.1.19, 3.6.1.8
   H2O + GTP => PPi + 2 H+ + GMP  (cytosol)
   Genes: ntr:B0W44_04475 or ssb:SSUBM407_1590

31. Deoxyguanosine:orthophosphate ribosyltransferase, EC 2.4.2.1, 2.4.2.4
   deoxyribose-1-phosphate + Guanine => Deoxyguanosine + Phosphate  (cytosol)
   Genes: ssb:SSUBM407_1343 or ssa:SSA_2046 or ssb:SSUBM407_1344

32. dGTP triphosphohydrolase, EC 3.1.5.1
   H2O + dGTP <=> Triphosphate + Deoxyguanosine + H+  (cytosol)
   Genes: ssb:SSUBM407_0317 or trb:HB776_06920

33. Deoxyinosine:orthophosphate ribosyltransferase, EC 2.4.2.1, 2.4.2.4
   HYXN + deoxyribose-1-phosphate => Deoxyinosine + Phosphate  (cytosol)
   Genes: ssb:SSUBM407_1343 or ssa:SSA_2046 or ssb:SSUBM407_1344

34. Deoxyadenosine Aminohydrolase, EC 3.5.4.4
   H2O + H+ + Deoxyadenosine <=> NH3 + Deoxyinosine  (cytosol)
   Genes: ssf:SSUA7_0493

35. Sulfate Adenylyltransferase, EC 2.7.7.4
   APS + PPi => Sulfate + ATP  (cytosol)
   Genes: bvl:BF3285c1_0489 or rpd:RPD_1153 or ksc:CD178_02331 or brk:CWS35_01960 or cfm:BJL90_12025 or bsym:CIT39_26695 or bob:GN304_01215 or gur:Gura_3828

36. Adenylylsulfate Kinase, EC 2.7.1.25
   ATP + APS <=> 3-phosphoadenylylsulfate + ADP + H+  (cytosol)
   Genes: bvl:BF3285c1_0489 or rpd:RPD_1153 or ksc:CD178_02331 or brk:CWS35_01960 or cfm:BJL90_12025 or bsym:CIT39_26695 or bob:GN304_01215 or gur:Gura_3828

37. Deoxyadenosine 5'-Triphosphate:Dna Deoxynucleotidyltransferase (Dna-Directed), EC 2.7.7.7
   PPi => dATP  (cytosol)
   Genes: rrs:RoseRS_1899 or fpf:DCC35_03840 or ssb:SSUBM407_0581 or ssb:SSUBM407_1206 or ssb:SSUBM407_0002 or rbar:AWN76_001780 or mro:MROS_1790 or rgn:RGna_12450 or ssb:SSUBM407_1517 or ssb:SSUBM407_1321 or ssb:SSUBM407_1434 or ssb:SSUBM407_1816

38. Dadp Phosphotransferase, EC 2.7.4.6
   ATP + dADP <=> ADP + dATP  (cytosol)
   Genes: ssb:SSUBM407_1052

39. dATP:pyruvate 2-O-phosphotransferase, EC 2.7.1.40
   Phosphoenolpyruvate + H+ + dADP <=> Pyruvate + dATP  (cytosol)
   Genes: ssb:SSUBM407_1319

40. GTP:pyruvate 2-O-phosphotransferase, EC 2.7.1.40
   GDP + Phosphoenolpyruvate + H+ <=> Pyruvate + GTP  (cytosol)
   Genes: ssb:SSUBM407_1319

41. dATP:pyruvate O2-phosphotransferase, EC 2.7.1.40
   Phosphoenolpyruvate + H+ + dGDP <=> Pyruvate + dGTP  (cytosol)
   Genes: ssb:SSUBM407_1319

42. 2'-Deoxyguanosine 5'-triphosphate diphosphohydrolase, EC 3.6.1.-, 3.6.1.19
   H2O + dGTP => dGMP + PPi + 2 H+  (cytosol)
   Genes: ntr:B0W44_04475 or ssb:SSUBM407_1590

43. 2'-Deoxyguanosine 5'-monophosphate phosphohydrolase, EC 3.1.3.5
   H2O + dGMP => Phosphate + Deoxyguanosine  (cytosol)
   Genes: sgo:SGO_0096 or paeq:R50912_06795 or bcir:C2I06_22655 or ssb:SSUBM407_1966 or sgg:SGGBAA2069_c11720 or tco:Theco_1499 or bih:BIP78_1623 or ssb:SSUBM407_1432 or ssb:SSUBM407_0918

44. Dgmp Phosphotransferase, EC 2.7.4.12, 2.7.4.8
   ATP + H+ + dGMP <=> ADP + dGDP  (cytosol)
   Genes: ssb:SSUBM407_0367

45. Dgdp Phosphotransferase, EC 2.7.4.6
   ATP + dGDP <=> ADP + dGTP  (cytosol)
   Genes: ssb:SSUBM407_1052

46. 2'-Deoxyguanosine 5'-diphosphate:oxidized-thioredoxin, EC 1.17.4.1
   GDP + trdrd <=> H2O + dGDP + trdox  (cytosol)
   Genes: jpo:G7058_09485 or ssb:SSUBM407_0742 or thm:CL1_0862 or abi:Aboo_1160 or ssb:SSUBM407_0740

47. 2'-Deoxyadenosine 5'-diphosphate:oxidized-thioredoxin, EC 1.17.4.1
   ADP + trdrd <=> H2O + dADP + trdox  (cytosol)
   Genes: jpo:G7058_09485 or ssb:SSUBM407_0742 or thm:CL1_0862 or abi:Aboo_1160 or ssb:SSUBM407_0740

48. Atp:Damp Phosphotransferase, EC 2.7.4.11, 2.7.4.3
   ATP + H+ + dAMP <=> ADP + dADP  (cytosol)
   Genes: ssb:SSUBM407_0090

49. Deoxyguanosine 5'-Triphosphate:Dna Deoxynucleotidyltransferase (Dna-Directed), EC 2.7.7.7
   PPi => dGTP  (cytosol)
   Genes: rrs:RoseRS_1899 or fpf:DCC35_03840 or ssb:SSUBM407_0581 or ssb:SSUBM407_1206 or ssb:SSUBM407_0002 or rbar:AWN76_001780 or mro:MROS_1790 or rgn:RGna_12450 or ssb:SSUBM407_1517 or ssb:SSUBM407_1321 or ssb:SSUBM407_1434 or ssb:SSUBM407_1816

50. 3.6.4.9-RXN, EC 3.6.1.15, 3.6.1.3, 3.6.1.5
   H2O + ATP => ADP + Phosphate + H+  (cytosol)
   Genes: cbei:LF65_00678 or marr:BKP56_04290 or abae:CL176_10830 or saf:SULAZ_1426 or sst:SSUST3_0597 or med:MELS_0531 or ssb:SSUBM407_0575 or srp:SSUST1_0574 or ssu:SSU05_0222

51. APS:ATP adenylyltransferase, EC 2.7.7.53
   ATP + APS => Sulfate + H+ + AppppA  (cytosol)
   Genes: mmal:CKJ54_13250 or erd:G7062_09790

52. P1,P4-Bis(5'-Adenosyl)-Tetraphosphate Adenylohydrolase, EC 3.6.1.17, 3.6.1.61
   AppppA + H2O <=> ATP + AMP + H+  (cytosol)
   Genes: pyw:PYWP30_01139

53. Bis(5'-Nucleosyl)-Tetraphosphatase (Symmetrical), EC 3.6.1.41
   H2O + AppppA <=> 2 ADP  (cytosol)
   Genes: cfu:CFU_0805

54. ADP:ATP adenylyltransferase, EC 2.7.7.53
   ATP + ADP => Phosphate + H+ + AppppA  (cytosol)
   Genes: mmal:CKJ54_13250 or erd:G7062_09790

55. ATP:IDP phosphotransferase, EC 2.7.4.6
   ATP + IDP <=> ADP + ITP  (cytosol)
   Genes: ssb:SSUBM407_1052

56. Inosine 5'-triphosphate pyrophosphohydrolase, EC 3.6.1.-, 3.6.1.19, 3.6.1.8
   H2O + ITP => PPi + 2 H+ + IMP  (cytosol)
   Genes: ntr:B0W44_04475 or ssb:SSUBM407_1590

57. ATP:ADP phosphatransferase
   =>
   Genes: ssb:SSUBM407_1052 Closed in the default model.

58. Gdp Phosphotransferase, EC 2.7.4.6
   ATP + GDP <=> ADP + GTP  (cytosol)
   Genes: ssb:SSUBM407_1052

59. Atp:Didp Phosphotransferase, EC 2.7.4.6
   dIDP + ATP <=> dITP + ADP  (cytosol)
   Genes: ssb:SSUBM407_1052

60. 2'-Deoxyinosine-5'-triphosphate pyrophosphohydrolase, EC 3.6.1.-, 3.6.1.19
   dITP + H2O => dIMP + PPi + 2 H+  (cytosol)
   Genes: ntr:B0W44_04475 or ssb:SSUBM407_1590

61. 5'-Nucleotidase, EC 3.1.3.5
   H2O + AMP => Phosphate + Adenosine  (cytosol)
   Genes: sgo:SGO_0096 or paeq:R50912_06795 or bcir:C2I06_22655 or ssb:SSUBM407_1966 or sgg:SGGBAA2069_c11720 or tco:Theco_1499 or bih:BIP78_1623 or ssb:SSUBM407_1432 or ssb:SSUBM407_0918

62. Purine Nucleoside Phosphorylase, EC 2.4.2.1
   Adenosine + Phosphate <=> Adenine + Ribose 1-phosphate  (cytosol)
   Genes: ssb:SSUBM407_1343 or ssa:SSA_2046 or ssb:SSUBM407_1344

63. ADENPRIBOSYLTRAN-RXN, EC 2.4.2.7, 2.4.2.8
   Adenine + PRPP => PPi + AMP + H+  (cytosol)
   Genes: ssb:SSUBM407_0014 or ssb:SSUBM407_0650 or syf:Synpcc7942_2454

64. Deoxyadenosine:orthophosphate ribosyltransferase, EC 2.4.2.1
   Adenine + deoxyribose-1-phosphate => Deoxyadenosine + Phosphate  (cytosol)
   Genes: ssb:SSUBM407_1343 or ssa:SSA_2046 or ssb:SSUBM407_1344

65. Inosine:Phosphate Alpha-D-Ribosyltransferase, EC 2.4.2.1, 2.4.2.15
   HYXN + Ribose 1-phosphate => Inosine + Phosphate  (cytosol)
   Genes: ssb:SSUBM407_1343 or ssa:SSA_2046 or ssb:SSUBM407_1344

66. Xanthosine:Orthophosphate Ribosyltransferase, EC 2.4.2.-, 2.4.2.1
   XAN + Ribose 1-phosphate => Xanthosine + Phosphate  (cytosol)
   Genes: ssb:SSUBM407_1343 or ssa:SSA_2046 or ssb:SSUBM407_1344

67. Purine Nucleoside Phosphorylase, EC 2.4.2.1, 2.4.2.15
   Guanine + Ribose 1-phosphate => Guanosine + Phosphate  (cytosol)
   Genes: ssb:SSUBM407_1343 or ssa:SSA_2046 or ssb:SSUBM407_1344

68. 2'-Deoxyadenosine 5'-monophosphate phosphohydrolase, EC 3.1.3.5
   dAMP + H2O => Phosphate + Deoxyadenosine  (cytosol)
   Genes: sgo:SGO_0096 or paeq:R50912_06795 or bcir:C2I06_22655 or ssb:SSUBM407_1966 or sgg:SGGBAA2069_c11720 or tco:Theco_1499 or bih:BIP78_1623 or ssb:SSUBM407_1432 or ssb:SSUBM407_0918

69. Urate,Nadh:Oxygen Oxidoreductase (5-Hydroxyisourate Forming), EC 1.14.13.113
   Urate + NADH + O2 + H+ => 5-Hydroxyisourate + H2O + NAD  (cytosol)
   Genes: kgy:EHF36_08190

70. Adp-Ribose Pyrophosphatase, EC 3.6.1.-, 3.6.1.13, 3.6.1.21
   ADPribose + H2O => AMP + 2 H+ + ribose-5-phosphate  (cytosol)
   Genes: pvo:PVOR_12075 or ssb:SSUBM407_1473 or tbe:Trebr_2125

71. 2',3'-Cyclic GMP 3'-nucleotidohydrolase, EC 3.1.4.16
   2',3'-Cyclic GMP + H2O <=> Gp + H+  (cytosol)
   Genes: bcir:C2I06_22655 or ssb:SSUBM407_1949 or ssb:SSUBM407_0918

72. 3'-nucleotidase (GMP), EC 3.1.3.6
   H2O + Gp => Phosphate + Guanosine  (cytosol)
   Genes: bcir:C2I06_22655 or ssb:SSUBM407_1949 or ssb:SSUBM407_0918

73. 2',3'-Cyclic AMP 3'-nucleotidohydrolase, EC 3.1.4.16
   2',3'-Cyclic AMP + H2O <=> 3'-AMP + H+  (cytosol)
   Genes: bcir:C2I06_22655 or ssb:SSUBM407_1949 or ssb:SSUBM407_0918

74. 3'-Adenosine monophosphate phosphohydrolase, EC 3.1.3.6
   H2O + 3'-AMP => Phosphate + Adenosine  (cytosol)
   Genes: bcir:C2I06_22655 or ssb:SSUBM407_1949 or ssb:SSUBM407_0918

75. 1-(5'-Phosphoribosyl)-5-Amino-4-Imidazolecarboxamide:Pyrophosphate Phosphoribosyltransferase, EC 2.4.2.7
   5-Amino-4-imidazolecarboxyamide + PRPP => AICAR + PPi + H+  (cytosol)
   Genes: ssb:SSUBM407_0650 or syf:Synpcc7942_2454

76. Gtp Diphosphokinase, EC 2.7.6.5
   ATP + GTP <=> Guanosine 5'-triphosphate,3'-diphosphate + AMP + 2 H+  (cytosol)
   Genes: ssb:SSUBM407_1948 or ssb:SSUBM407_0865

77. Guanosine-5'-Triphosphate,3'-Diphosphate Pyrophosphatase, EC 3.6.1.11, 3.6.1.40
   H2O + Guanosine 5'-triphosphate,3'-diphosphate => Phosphate + H+ + Guanosine 3',5'-bis(diphosphate)  (cytosol)
   Genes: tav:G4V39_10830

78. Guanosine-3',5'-bis(diphosphate) 3'-pyrophosphohydrolase, EC 3.1.7.2
   Guanosine 3',5'-bis(diphosphate) + H2O => PPi + GDP  (cytosol)
   Genes: ssb:SSUBM407_1948

79. Adenylokinase, EC 2.7.4.3
   ATP + AMP + H+ <=> 2 ADP  (cytosol)
   Genes: ssb:SSUBM407_0090

80. ATP:carbamate phosphotransferase, EC 2.7.2.2
   ADP + 2 H+ + Carbamoylphosphate => ATP + CO2 + NH3  (cytosol)
   Genes: ssb:SSUBM407_1239

81. Polyribonucleotide:Phosphate Guanylyltransferase, EC 2.7.7.8
   Phosphate => GDP  (cytosol)
   Genes: ssb:SSUBM407_1792 or has:Halsa_1323

82. Polyribonucleotide:Phosphate Adenylyltransferase, EC 2.7.7.8
   Phosphate => ADP  (cytosol)
   Genes: ssb:SSUBM407_1792 or has:Halsa_1323

83. Phosphoribosylaminoimidazole-Succinocarboxamide Synthetase, EC 6.3.2.6
   5'-Phosphoribosyl-4-carboxy-5-aminoimidazole + ATP + L-Aspartate => ADP + Phosphate + 2 H+ + SAICAR  (cytosol)
   Genes: ssb:SSUBM407_0025

84. Glutamine Ribosylpyrophosphate 5-Phosphate Amidotransferase, EC 2.4.2.14
   H2O + L-Glutamine + PRPP => PPi + L-Glutamate + H+ + 5-Phosphoribosylamine  (cytosol)
   Genes: ssb:SSUBM407_0027

85. Phosphoribosylglycinamide Synthetase, EC 6.3.4.13
   5-Phosphoribosylamine + ATP + Glycine => GAR + ADP + Phosphate + H+  (cytosol)
   Genes: ssb:SSUBM407_0031

86. 5-carboxyamino-1-(5-phospho-D-ribosyl)imidazole carboxymutase, EC 5.4.99.18
   5'-Phosphoribosyl-4-carboxy-5-aminoimidazole => 5-phosphoribosyl-5-carboxyaminoimidazole + H+  (cytosol)
   Genes: ssb:SSUBM407_0032

Genes: ssu:SSU05_0423, ssb:SSUBM407_0119, ssb:SSUBM407_0120, ssb:SSUBM407_0300, ele:Elen_0715, coo:CCU_27490, ssb:SSUBM407_0095, ssu:SSU05_0027, ssb:SSUBM407_0014, ssb:SSUBM407_0650, syf:Synpcc7942_2454, wko:WKK_04270, arp:NIES39_E02730, aba:Acid345_2395, oac:Oscil6304_3947, ter:Tery_3412, lfs:HFV01_24045, len:LEP3755_10520, rhl:LPU83_pLPU83d0820, mfv:Mfer_0194, ssb:SSUBM407_2025, pyw:PYWP30_01139, ssb:SSUBM407_0031, ntr:B0W44_04475, ssb:SSUBM407_1590, ssb:SSUBM407_1343, ssa:SSA_2046, ssb:SSUBM407_1344, bvl:BF3285c1_0489, rpd:RPD_1153, ksc:CD178_02331, brk:CWS35_01960, cfm:BJL90_12025, bsym:CIT39_26695, bob:GN304_01215, gur:Gura_3828, rrs:RoseRS_1899, fpf:DCC35_03840, ssb:SSUBM407_0581, ssb:SSUBM407_1206, ssb:SSUBM407_0002, rbar:AWN76_001780, mro:MROS_1790, rgn:RGna_12450, ssb:SSUBM407_1517, ssb:SSUBM407_1321, ssb:SSUBM407_1434, ssb:SSUBM407_1816, cfu:CFU_0805, cbei:LF65_00678, marr:BKP56_04290, abae:CL176_10830, saf:SULAZ_1426, sst:SSUST3_0597, med:MELS_0531, ssb:SSUBM407_0575, srp:SSUST1_0574, ssu:SSU05_0222, clt:CM240_2724, ssb:SSUBM407_0028, erm:EYR00_11420, mmal:CKJ54_13250, erd:G7062_09790, ssb:SSUBM407_1052, ssb:SSUBM407_0317, trb:HB776_06920, sgo:SGO_0096, paeq:R50912_06795, bcir:C2I06_22655, ssb:SSUBM407_1966, sgg:SGGBAA2069_c11720, tco:Theco_1499, bih:BIP78_1623, ssb:SSUBM407_1432, ssb:SSUBM407_0918, jpo:G7058_09485, ssb:SSUBM407_0742, thm:CL1_0862, abi:Aboo_1160, ssb:SSUBM407_0740, kgy:EHF36_08190, pvo:PVOR_12075, ssb:SSUBM407_1473, tbe:Trebr_2125, ssb:SSUBM407_0036, ssb:SSUBM407_1949, ssb:SSUBM407_1948, ssb:SSUBM407_0865, hae:halTADL_2850, ssb:SSUBM407_0029, ssb:SSUBM407_0090, ssb:SSUBM407_1074, ssf:SSUA7_0493, chv:CHELV3228_0390, ssb:SSUBM407_1031, ssb:SSUBM407_1239, tav:G4V39_10830, ssb:SSUBM407_0367, ssb:SSUBM407_1828, ssb:SSUBM407_1792, has:Halsa_1323, ssb:SSUBM407_0030, ssb:SSUBM407_0025, ssb:SSUBM407_0027, ssb:SSUBM407_0032, ssb:SSUBM407_1319, ssb:SSUBM407_0033